Anaplerotic Reactions in an organism or community that the file does not name
Subsystem of LF_bin_17_pep (JianfengLiu1/Biohydrogen_GEMs_iMeta), a genome-scale metabolic model of an organism or community that the file does not name. It holds 3 reactions and 2 genes.
The model file names no subsystems; reactions are grouped by the subsystem or pathway that their identifiers have in BiGG, VMH, KEGG or MetaCyc, so a group may be only a fragment of its pathway.

reaction | equation | compartment | EC | gene rule | PMID
ME2: Malic enzyme (NADP) | L-Malate + NADP+ -> CO2 + NADPH + Pyruvate | cytosol | 1.1.1.40 | LF_bin_17_GM000675 | -
PPA2: Inorganic triphosphatase | H2O + Inorganic triphosphate -> H+ + Phosphate + Diphosphate | cytosol | 3.6.1.25 | - | -
PPCK: Phosphoenolpyruvate carboxykinase | ATP + Oxaloacetate -> ADP + CO2 + Phosphoenolpyruvate | cytosol | 4.1.1.49 | LF_bin_17_GM000762 | -

Genes: LF_bin_17_GM000675, LF_bin_17_GM000762